One subsystem of AGORA2 Escherichia coli P0304816 2, a genome-scale metabolic model of Escherichia coli P0304816 2, version 2.01: 20 reactions and 21 genes.

reaction | equation | compartment | EC | gene rule | PMID
Methyltransferase | 5 Methyltetrahydropteroyltri L glutamate + S-Adenosyl-L-homocysteine + H+ <=> S-Adenosyl-L-methionine + Tetrahydropteroyltri L glutamate | cytosol | 2.1.1.- | ECP03048162_RS23035 | -
S-adenosylhomocysteine nucleosidase reversible | S-Adenosyl-L-homocysteine + H2O <=> Adenine + S-Ribosyl-L-homocysteine | cytosol | 3.2.2.9 | ECP03048162_RS02820 and ECP03048162_RS02820 | -
S-ribosylhomocysteine cleavage enzyme | S-Ribosyl-L-homocysteine => 4,5-dihydroxy-2,3-pentanedione + L-homocysteine | cytosol | 4.4.1.21 | ECP03048162_RS16925 | -
Cystathionine Beta-Synthase | L-homocysteine + L-serine => L-cystathionine + H2O | cytosol | 4.2.1.22 | 1116178.3.2935_5.peg or 1116178.3.2941_5.peg | -
cystathionine b-lyase | L-cystathionine + H2O => L-homocysteine + Ammonium + Pyruvate | cytosol | 4.4.1.8 | 1116178.3.3693_18.peg | -
Methionine Synthase | 5-Methyltetrahydrofolate + L-homocysteine => H+ + L-methionine + 5,6,7,8-Tetrahydrofolate | cytosol | 2.1.1.13 | 1116178.3.4667.peg | -
Methionine Adenosyltransferase | ATP + H2O + L-methionine => S-Adenosyl-L-methionine + phosphate + Diphosphate | cytosol | 2.5.1.6 | ECP03048162_RS18575 | -
L-methionine-S-oxide reductase, reversible | L-Methionine Sulfoxide + Reduced thioredoxin <=> H2O + L-methionine + Oxidized thioredoxin | cytosol | 1.8.4.13, 1.8.4.14 | ECP03048162_RS25115 | -
cysteine synthase (Thiosulfate) | O-Acetyl-L-serine + Reduced thioredoxin + thiosulfate(2-) <=> Acetate + L-cysteine + H+ + Sulfite + Oxidized thioredoxin | cytosol | 2.5.1.47 | ECP03048162_RS15150 | -
Cysteine Desulfhydrase | L-cysteine + H2O => Hydrogen sulfide + Ammonium + Pyruvate | cytosol | 4.4.1.1 | ECP03048162_RS18985 | -
cysteine synthase | O-Acetyl-L-serine + Hydrogen sulfide => Acetate + L-cysteine + H+ | cytosol | 2.5.1.47 | 1116178.3.2935_5.peg or 1116178.3.2941_5.peg | -
O-Acetyl-L-homoserine succinate-lyase (adding cysteine) | O-Acetyl-L-homoserine + L-cysteine => Acetate + L-cystathionine + H+ | cytosol | 2.5.1.48 | 1116178.3.4592.peg | -
O-succinylhomoserine lyase reversible | L-cysteine + O-Succinyl-L-homoserine <=> L-cystathionine + H+ + Succinate | cytosol | 4.2.99.9 | ECP03048162_RS23580 | -
O-succinylhomoserine lyase (elimination), reversible | H2O + O-Succinyl-L-homoserine <=> 2-Oxobutanoate + H+ + Ammonium + Succinate | cytosol | 4.2.99.9 | ECP03048162_RS23580 | -
5 methyltetrahydropteroyltriglutamate homocysteine S methyltransferase | 5 Methyltetrahydropteroyltri L glutamate + L-homocysteine => L-methionine + Tetrahydropteroyltri L glutamate | cytosol | 2.1.1.14 | 1116178.3.4489_18.peg | -
homoserine O-succinyltransferase | L-homoserine + Succinyl-CoA => CoA + O-Succinyl-L-homoserine | cytosol | 2.3.1.46 | 1116178.3.4660.peg | -
RE3009C | Phosphoadenosine phosphosulfate + Reduced thioredoxin => 2 H+ + adenosine 3,5-bismonophosphate(4-) + Sulfite + Oxidized thioredoxin | cytosol | - | unknown gene and ECP03048162_RS17335 | -
Serine acetyltransferase (EC 2.3.1.30) | Acetyl-CoA + L-serine => O-Acetyl-L-serine + CoA | cytosol | 2.3.1.30 | 1116178.3.4265_1.peg | -
2-keto-4-methylthiobutyrate transamination | 2-keto-4-methylthiobutyrate + L-glutamate => 2-Oxoglutarate + L-methionine | cytosol | 2.6.1.5, 2.6.1.57 | ECP03048162_RS05245 | -
L-Serine Ammonia-Lyase Ec:4.3.1.17 | L-serine => Ammonium + Pyruvate | cytosol | 4.3.1.17 | (ECP03048162_RS12190 or ECP03048162_RS19520 or ECP03048162_RS17515) and (ECP03048162_RS19520 or ECP03048162_RS12190 or ECP03048162_RS17515) | -

Subsystem: Methionine and cysteine metabolism